HalomonasProkkamodelV1 (EnuhBlaise/Halomonas-elongata-Genome-Scale-Model): Glycine, serine, alanine, and threonine metabolism
Organism: an organism or community that the file does not name
3 reactions and 2 genes.
The model file names no subsystems; reactions are grouped by the subsystem or pathway that their identifiers have in BiGG, VMH, KEGG or MetaCyc, so a group may be only a fragment of its pathway.

- L-Homoserine + NAD+ <=> L-Aspartate 4-semialdehyde + H+ + NADH in the cytosol. HSDx (EC 1.1.1.3), encoded by JKPJFFLP_03227.
- L-Allo-threonine => Acetaldehyde + Glycine in the cytosol. L-allo-Threonine Aldolase (EC 4.1.2.5), encoded by JKPJFFLP_00170.
- L-Threonine => Acetaldehyde + Glycine in the cytosol. Threonine aldolase (EC 4.1.2.5), encoded by JKPJFFLP_00170.

Genes: JKPJFFLP_03227, JKPJFFLP_00170